One subsystem of AGORA2 Actinobacillus pleuropneumoniae serovar 10 str D13039, a genome-scale metabolic model of Actinobacillus pleuropneumoniae serovar 10 str D13039, version 2.01: 26 reactions and 38 genes.

- 1-Pyrroline-4-hydroxy-2-carboxylate + H2O + H+ <=> 2,5-Dioxopentanoate + Ammonium in the cytosol. 1-Pyrroline-4-hydroxy-2-carboxylate aminohydrolase (decyclizing) (EC 3.5.4.22), encoded by APPSER10_RS02110.
- 5-Deoxyadenosine + H2O => 5-deoxyribose + Adenine in the cytosol. 5-deoxyadenosine nuclosidase, no gene assigned.
- N(2)-acetyl-L-ornithine + 2-Oxoglutarate <=> 2-acetamido-5-oxopentanoate + L-glutamate in the cytosol. acetylornithine transaminase (EC 2.6.1.11), encoded by 754259.3.274_7.peg.
- ATP + L-glutamate => ADP + L-Glutamate 5-phosphate in the cytosol. glutamate 5-kinase (EC 2.7.2.11), encoded by 754259.3.946.peg.
- L-Glutamate 5-phosphate + H+ + NADPH <=> L-Glutamate 5-semialdehyde + NADP+ + phosphate in the cytosol. Glutamate-5-semialdehyde dehydrogenase, reversible (EC 1.2.1.41), encoded by 754259.3.2048.peg.
- N(2)-acetyl-L-ornithine + L-glutamate <=> N-acetyl-L-glutamate(2-) + Ornithine in the cytosol. ornithine transacetylase (EC 2.3.1.35), encoded by 754259.3.1144.peg.
- 4-Aminobutanoate + L-arginine <=> 4-Guanidinobutanoate + Ornithine in the cytosol. L-Arginine:glycine amidinotransferase, encoded by WP_005611143.1 or APPSER10_RS00440.
- 4-Guanidinobutanoate + H2O <=> 4-Aminobutanoate + Urea in the cytosol. 4-Guanidinobutanoate amidinohydrolase, encoded by APPSER10_RS01000.
- H2O + 2 H+ + Urea => CO2 + 2 Ammonium in the cytosol. urease (EC 3.5.1.5), encoded by (APPSER10_RS08320 and APPSER10_RS08315 and APPSER10_RS08325) or ((APPSER10_RS08290 or WP_005613189.1) and (APPSER10_RS08295 or WP_005613192.1) and (APPSER10_RS08305 or WP_005613194.1) and (APPSER10_RS08300 or WP_043995148.1)).
- S-Adenosyl-L-methionine + H+ => S-Adenosylmethioninamine + CO2 in the cytosol. Adenosylmethionine Decarboxylase (EC 4.1.1.50), no gene assigned.
- L-arginine <=> D-arginine in the cytosol. Arginine racemase, encoded by APPSER10_RS04595.
- ATP + CO2 + Ammonium => ADP + Carbamoyl phosphate + 2 H+ in the cytosol. Carbamate kinase, encoded by WP_005612791.1 or APPSER10_RS06770.
- N(2)-acetyl-L-ornithine + Carbamoyl phosphate => N-Acetyl-L-citrulline + phosphate in the cytosol. N-acetylornithine carbamoyltransferase (EC 2.1.3.9), encoded by APPSER10_RS05000 or WP_005612327.1.
- creatinine + H2O + H+ <=> N-Methylhydantoin + Ammonium in the cytosol. Creatinine iminohydrolase, encoded by APPSER10_RS02120.
- 2-Oxoglutarate + erythro-4-hydroxy-L-glutamate(1-) => 4-hydroxy-2-oxoglutarate(2-) + L-glutamate in the cytosol. L-Erythro-4-Hydroxyglutamate:2-Oxoglutarate Aminotransferase (EC 2.6.1.1), encoded by APPSER10_RS03315.
- 4-hydroxy-2-oxoglutarate(2-) <=> glyoxylate + Pyruvate in the cytosol. 2-dehydro-3-deoxy-phosphogluconate aldolase (EC 4.1.2.14), encoded by (APPSER10_RS05160 and APPSER10_RS05160) or APPSER10_RS05160.
- gamma-glutamyl-gamma-butyraldehyde + H2O + NADP+ <=> gamma-glutamyl-gamma aminobutyric acid + 2 H+ + NADPH in the cytosol. gamma-glutamyl-gamma aminobutyric acid dehydrogenase (EC 1.2.1.-), encoded by APPSER10_RS00160 or WP_005611109.1 or DRF63_RS06660 [WP_005598190.1] or APPSER10_RS06215.
- gamma-glutamyl-gamma-butyraldehyde + H2O + NAD+ <=> gamma-glutamyl-gamma aminobutyric acid + 2 H+ + NADH in the cytosol. Gamma-glutamyl-gamma aminobutyric acid dehydrogenase, NAD (EC 1.2.1.-), encoded by APPSER10_RS00160 or WP_005611109.1 or DRF63_RS06660 [WP_005598190.1] or APPSER10_RS06215.
- S-Adenosyl-L-methionine + [Myeline basic protein] L-arginine <=> S-Adenosyl-L-homocysteine + H+ + [Myeline basic protein] N(omega)-methyl-L-arginine in the cytosol. S-Adenosyl-L-methionine:[myelin-basic-protein]-arginine N-omega methyltransferase, encoded by WP_012478443.1.
- 5-Methylthioadenosine + H2O => 5-Methylthio-D-ribose + Adenine in the cytosol. methylthioadenosine nucleosidase (EC 3.2.2.16), encoded by APPSER10_RS08420 and APPSER10_RS08420.
- NADP+ + L-proline <=> 1-Pyrroline-5-carboxylate + 2 H+ + NADPH in the cytosol. L-ProlineNADP+ 5-oxidoreductase (EC 1.5.1.2), encoded by WP_005611272.1 or APPSER10_RS00935.
- NAD+ + L-proline => 1-Pyrroline-5-carboxylate + 2 H+ + NADH in the cytosol. L-ProlineNAD+ 5-Oxidoreductase (EC 1.5.1.2, 1.5.99.8), encoded by APPSER10_RS00935 or WP_005611272.1.
- FAD + L-proline => 1-Pyrroline-5-carboxylate + FADH2 + H+ in the cytosol. Proline Dehydrogenase (EC 1.5.-.-, 1.5.99.8), encoded by APPSER10_RS00665.
- trans-4-hydroxy-L-proline + FAD <=> L-1-Pyrroline-3-hydroxy-5-carboxylate + FADH2 + H+ in the cytosol. Proline dehydrogenase (trans-4-Hydroxy-L-proline) (EC 1.5.99.8), encoded by APPSER10_RS00665.
- Putrescine + Spermidine <=> trimethylenediaminium + Homospermidine in the cytosol. Spermidine:putrescine 4-aminobutyltransferase, encoded by APPSER10_RS03415 or WP_043995078.1.
- 2 Putrescine <=> Homospermidine + Ammonium in the cytosol. Putrescine:putrescine 4-aminobutyltransferase (ammonia-forming), encoded by APPSER10_RS03415 or WP_043995078.1.

Subsystem: Arginine and proline metabolism